One subsystem of KBase model GCF_000732945.1, a genome-scale metabolic model of Corynebacterium atypicum: 3 reactions and 4 genes.
The model file names no subsystems; reactions are grouped by the subsystem or pathway that their identifiers have in BiGG, VMH, KEGG or MetaCyc, so a group may be only a fragment of its pathway.

1. L-aspartate 1-carboxy-lyase (beta-alanine-forming), EC 4.1.1.11, 4.1.1.15
   L-Aspartate + H+ => CO2 + beta-Alanine  (cytosol)
   Genes: CATYP_RS10045

2. 3-aminopropanal:NAD+ oxidoreductase, EC 1.2.1.-, 1.2.1.19, 1.2.1.3
   NADH + 2 H+ + beta-Alanine <=> H2O + NAD + 3-Aminopropanal  (cytosol)
   Genes: CATYP_RS00230

3. (R)-Pantoate:beta-alanine ligase (AMP-forming), EC 6.3.2.1
   ATP + beta-Alanine + Pantoate => PPi + AMP + 2 H+ + PAN  (cytosol)
   Genes: CATYP_RS07795 and CATYP_RS08915

Genes: CATYP_RS10045, CATYP_RS00230, CATYP_RS07795, CATYP_RS08915

Subsystem: beta-Alanine metabolism